Ribosome - Streptococcus agalactiae 2603 (serotype V)
KEGG pathway sag03010
Organism: Streptococcus agalactiae 2603 (serotype V) (Prokaryotes > Bacteria > Bacilli > Streptococcus)
Genes are placed on KEGG's reference pathway by orthology. The organism may not use every step.
Class: Genetic Information Processing > Translation

[Genes]
  rpsA (SAG1150): ribosomal protein S1 [K02945]
  rpsB (SAG1832): ribosomal protein S2 [K02967]
  rpsC (SAG0064): ribosomal protein S3 [K02982]
  rpsD (SAG2137): ribosomal protein S4 [K02986]
  rpsE (SAG0075): ribosomal protein S5 [K02988]
  rpsF (SAG1714): ribosomal protein S6 [K02990]
  rpsG (SAG1770): ribosomal protein S7 [K02992]
  rpsH (SAG0072): ribosomal protein S8 [K02994]
  rpsI (SAG0215): ribosomal protein S9 [K02996]
  rpsJ (SAG0057): ribosomal protein S10 [K02946]
  rpsK (SAG0083): ribosomal protein S11 [K02948]
  rpsL (SAG1771): ribosomal protein S12 [K02950]
  rpsM (SAG0082): ribosomal protein S13 [K02952]
  rpsN (SAG1754): ribosomal protein S14 [K02954]
  SAG0071: ribosomal protein S14, putative [K02954]
  rpsO (SAG0202): ribosomal protein S15 [K02956]
  rpsP (SAG1358): ribosomal protein S16 [K02959]
  rpsQ (SAG0067): ribosomal protein S17 [K02961]
  rpsR (SAG1712): ribosomal protein S18 [K02963]
  rpsS (SAG0062): ribosomal protein S19 [K02965]
  rpsT (SAG0950): ribosomal protein S20 [K02968]
  rpsU (SAG1429): ribosomal protein S21 [K02970]
  rplA (SAG1519): ribosomal protein L1 [K02863]
  rplB (SAG0061): ribosomal protein L2 [K02886]
  rplC (SAG0058): ribosomal protein L3 [K02906]
  rplD (SAG0059): ribosomal protein L4 [K02926]
  rplE (SAG0070): ribosomal protein L5 [K02931]
  rplF (SAG0073): ribosomal protein L6 [K02933]
  rplL (SAG1301): ribosomal protein L7/L12 [K02935]
  rplI (SAG2140): ribosomal protein L9 [K02939]
  rplJ (SAG1302): ribosomal protein L10 [K02864]
  rplK (SAG1520): ribosomal protein L11 [K02867]
  rplM (SAG0214): ribosomal protein L13 [K02871]
  rplN (SAG0068): ribosomal protein L14 [K02874]
  rplO (SAG0077): ribosomal protein L15 [K02876]
  rplP (SAG0065): ribosomal protein L16 [K02878]
  rplQ (SAG0085): ribosomal protein L17 [K02879]
  rplR (SAG0074): ribosomal protein L18 [K02881]
  rplS (SAG0544): ribosomal protein L19 [K02884]
  rplT (SAG1382): ribosomal protein L20 [K02887]
  rplU (SAG1370): ribosomal protein L21 [K02888]
  rplV (SAG0063): ribosomal protein L22 [K02890]
  rplW (SAG0060): ribosomal protein L23 [K02892]
  rplX (SAG0069): ribosomal protein L24 [K02895]
  rpmA (SAG1368): ribosomal protein L27 [K02899]
  rpmB (SAG0129): ribosomal protein L28 [K02902]
  rpmC (SAG0066): ribosomal protein L29 [K02904]
  rpmD (SAG0076): ribosomal protein L30 [K02907]
  rpmE (SAG0536): ribosomal protein L31 [K02909]
  rpmF (SAG2109): ribosomal protein L32 [K02911]
  rpmG-1 (SAG1484): ribosomal protein L33 [K02913]
  rpmG-2 (SAG2065): ribosomal protein L33 [K02913]
  rpmG-3 (SAG2110): ribosomal protein L33 [K02913]
  rpmH (SAG1793): ribosomal protein L34 [K02914]
  rpmI (SAG1383): ribosomal protein L35 [K02916]
  rpmJ (SAG0081): ribosomal protein L36 [K02919]
  Sa16SA: 16S ribosomal RNA [K01977]
  Sa16SB: 16S ribosomal RNA [K01977]
  Sa16SC: 16S ribosomal RNA [K01977]
  Sa16SD: 16S ribosomal RNA [K01977]
  Sa16SE: 16S ribosomal RNA [K01977]
  Sa16SF: 16S ribosomal RNA [K01977]
  Sa16SG: 16S ribosomal RNA [K01977]
  Sa23SA: 23S ribosomal RNA [K01980]
  Sa23SB: 23S ribosomal RNA [K01980]
  Sa23SC: 23S ribosomal RNA [K01980]
  Sa23SD: 23S ribosomal RNA [K01980]
  Sa23SE: 23S ribosomal RNA [K01980]
  Sa23SF: 23S ribosomal RNA [K01980]
  Sa23SG: 23S ribosomal RNA [K01980]
  Sa5SD: 5S ribosomal RNA [K01985]
  Sa5SF: 5S ribosomal RNA [K01985]
